Tryptophan metabolism in Companilactobacillus farciminis KCTC 3681 = DSM 20184
Subsystem of Lactobacillus farciminis KCTC 3681 (Tjmoutinho/Lactobacillus), a genome-scale metabolic model of Companilactobacillus farciminis KCTC 3681 = DSM 20184. It holds 3 reactions and 3 genes.
The model file names no subsystems; reactions are grouped by the subsystem or pathway that their identifiers have in BiGG, VMH, KEGG or MetaCyc, so a group may be only a fragment of its pathway.

1. rxn03366, EC 1.2.1.-
   H2O + NADP + 5-(2'-Formylethyl)-4,6-dihydroxypicolinate <-> NADPH + 2 H+ + 5-(2'-Carboxyethyl)-4,6-dihydroxypicolinate  (cytosol)
   Genes: 936140_._3_._peg_._968

2. rxn03365, EC 1.2.1.-
   H2O + NAD + 5-(2'-Formylethyl)-4,6-dihydroxypicolinate <-> NADH + 2 H+ + 5-(2'-Carboxyethyl)-4,6-dihydroxypicolinate  (cytosol)
   Genes: 936140_._3_._peg_._968

3. 2-oxoadipate dehydrogenase complex, EC 1.2.4.2, 1.8.1.4, 2.3.1.61
   NAD + CoA + H+ + 2-Oxoadipate <-> NADH + CO2 + Glutaryl-CoA  (cytosol)
   Genes: 936140_._3_._peg_._2333 or 936140_._3_._peg_._2334